Pathway: Arginine and proline metabolism - Citrobacter sp. XT1-2-2
KEGG pathway cix00330
Organism: Citrobacter sp. XT1-2-2 (Prokaryotes > Bacteria > Enterobacteria > Citrobacter)
Derived from the reference map by orthology, which does not show that the pathway is active here.
Only part of this genome's gene assignments is listed here.
Class: Metabolism > Amino acid metabolism

Arginine succinyltransferase pathway, arginine => glutamate (module M00879, complete in this genome)
(1) L-Arginine => N2-Succinyl-L-arginine. Succinyl-CoA + L-Arginine <=> CoA + N2-Succinyl-L-arginine (R00832, EC 2.3.1.109). Catalysed by arginine N-succinyltransferase: astA (M4I31_13360).
(2) N2-Succinyl-L-arginine => N2-Succinyl-L-ornithine. N2-Succinyl-L-arginine + 2 H2O <=> N2-Succinyl-L-ornithine + CO2 + 2 Ammonia (R04189, EC 3.5.3.23). Catalysed by succinylarginine dihydrolase: astB (M4I31_13350).
(3) N2-Succinyl-L-ornithine => N-Succinyl-L-glutamate 5-semialdehyde. N2-Succinyl-L-ornithine + 2-Oxoglutarate <=> N-Succinyl-L-glutamate 5-semialdehyde + L-Glutamate (R04217, EC 2.6.1.81). Catalysed by succinylornithine aminotransferase: M4I31_13365.
(4) N-Succinyl-L-glutamate 5-semialdehyde => N-Succinyl-L-glutamate. N-Succinyl-L-glutamate 5-semialdehyde + NAD+ + H2O <=> N-Succinyl-L-glutamate + NADH + H+ (R05049, EC 1.2.1.71). Catalysed by succinylglutamic semialdehyde dehydrogenase: astD (M4I31_13355).
(5) N-Succinyl-L-glutamate => L-Glutamate. N-Succinyl-L-glutamate + H2O <=> L-Glutamate + Succinate (R00411, EC 3.5.1.96). Catalysed by succinylglutamate desuccinylase: astE (M4I31_13345).

GABA biosynthesis, prokaryotes, putrescine => GABA (module M00136, complete in this genome)
(1) Putrescine => gamma-L-Glutamylputrescine. ATP + L-Glutamate + Putrescine <=> ADP + Orthophosphate + gamma-L-Glutamylputrescine (R07414, EC 6.3.1.11). Catalysed by gamma-glutamylputrescine synthase: M4I31_18385.
(2) gamma-L-Glutamylputrescine => gamma-Glutamyl-gamma-aminobutyraldehyde. Reaction R07415.
(3) gamma-Glutamyl-gamma-aminobutyraldehyde => 4-(L-gamma-Glutamylamino)butanoate. gamma-Glutamyl-gamma-aminobutyraldehyde + NAD+ + H2O <=> 4-(L-gamma-Glutamylamino)butanoate + NADH + H+ (R07417, EC 1.2.1.99). Catalysed by 4-(gamma-glutamylamino)butanal dehydrogenase: puuC (M4I31_18400). Alternatively: gamma-Glutamyl-gamma-aminobutyraldehyde + NADP+ + H2O <=> 4-(L-gamma-Glutamylamino)butanoate + NADPH + H+ (R07418, EC 1.2.1.99). Catalysed by 4-(gamma-glutamylamino)butanal dehydrogenase: puuC.
(4) 4-(L-gamma-Glutamylamino)butanoate => 4-Aminobutanoate. 4-(L-gamma-Glutamylamino)butanoate + H2O <=> 4-Aminobutanoate + L-Glutamate (R07419, EC 3.5.1.94). Catalysed by gamma-glutamyl-gamma-aminobutyrate hydrolase: puuD (M4I31_18390).

Proline biosynthesis, glutamate => proline (module M00015, complete in this genome)
(1) L-Glutamate => L-Glutamyl 5-phosphate. ATP + L-Glutamate <=> ADP + L-Glutamyl 5-phosphate (R00239, EC 2.7.2.11). Catalysed by glutamate 5-kinase: proB (M4I31_18670).
(2) L-Glutamyl 5-phosphate => L-Glutamate 5-semialdehyde. L-Glutamate 5-semialdehyde + Orthophosphate + NADP+ <=> L-Glutamyl 5-phosphate + NADPH + H+ (R03313, EC 1.2.1.41). Catalysed by glutamate-5-semialdehyde dehydrogenase: proA (M4I31_18665).
(3) L-Glutamate 5-semialdehyde <=> (S)-1-Pyrroline-5-carboxylate. L-Glutamate 5-semialdehyde <=> (S)-1-Pyrroline-5-carboxylate + H2O (R03314). Non-enzymatic.
(4) (S)-1-Pyrroline-5-carboxylate <=> L-Proline. L-Proline + NADP+ <=> (S)-1-Pyrroline-5-carboxylate + NADPH + H+ (R01251, EC 1.5.1.2). Catalysed by pyrroline-5-carboxylate reductase: proC (M4I31_18025).

Polyamine biosynthesis, arginine => ornithine => putrescine (module M00134, complete in this genome)
(1) L-Arginine => L-Ornithine. L-Arginine + H2O <=> L-Ornithine + Urea (R00551, EC 3.5.3.1). Catalysed by arginase: M4I31_05735.
(2) L-Ornithine => Putrescine. L-Ornithine <=> Putrescine + CO2 (R00670, EC 4.1.1.17). Catalysed by ornithine decarboxylase: M4I31_03865.

Proline degradation, proline => glutamate (module M00970, complete in this genome)
(1) L-Proline => (S)-1-Pyrroline-5-carboxylate. L-Proline + Quinone <=> (S)-1-Pyrroline-5-carboxylate + Hydroquinone (R01253, EC 1.5.5.2). Catalysed by RHH-type transcriptional regulator, proline utilization regulon repressor / proline dehydrogenase / delta 1-pyrroline-5-carboxylate dehydrogenase: putA (M4I31_14585).
(2) (S)-1-Pyrroline-5-carboxylate <=> L-Glutamate 5-semialdehyde. L-Glutamate 5-semialdehyde <=> (S)-1-Pyrroline-5-carboxylate + H2O (R03314). Non-enzymatic.
(3) L-Glutamate 5-semialdehyde => L-Glutamate. L-Glutamate 5-semialdehyde + NADP+ + H2O <=> L-Glutamate + NADPH + H+ (R13148, EC 1.2.1.88). Catalysed by RHH-type transcriptional regulator, proline utilization regulon repressor / proline dehydrogenase / delta 1-pyrroline-5-carboxylate dehydrogenase: putA.

Polyamine biosynthesis, arginine => agmatine => putrescine => spermidine (module M00133, partly present)
(1) L-Arginine => Agmatine. L-Arginine <=> Agmatine + CO2 (R00566, EC 4.1.1.19). Catalysed by arginine decarboxylase: adiA (M4I31_21685); arginine decarboxylase: speA (M4I31_03985).
(2) Agmatine => Putrescine. Agmatine + H2O <=> Putrescine + Urea (R01157, EC 3.5.3.11). Catalysed by agmatinase: speB (M4I31_03990).
(3) New starting compound: S-Adenosyl-L-methionine => S-Adenosylmethioninamine. Reaction R00178.
(4) S-Adenosylmethioninamine + Putrescine => Spermidine. Reaction R01920.

Further reactions
(S)-1-Pyrroline-5-carboxylate <=> L-Proline. L-Proline + NAD+ <=> (S)-1-Pyrroline-5-carboxylate + NADH + H+ (R01248, EC 1.5.1.2). Catalysed by pyrroline-5-carboxylate reductase: proC.
4-Aminobutyraldehyde => 4-Aminobutanoate. 4-Aminobutyraldehyde + NAD+ + H2O <=> 4-Aminobutanoate + NADH + H+ (R02549, EC 1.2.1.19). Catalysed by aminobutyraldehyde dehydrogenase: patD (M4I31_11385).
Putrescine => N-Acetylputrescine. Acetyl-CoA + Putrescine <=> CoA + N-Acetylputrescine (R01154, EC 2.3.1.57). Catalysed by diamine N-acetyltransferase: speG (M4I31_12045).
Putrescine => 4-Aminobutyraldehyde. Putrescine + 2-Oxoglutarate <=> 4-Aminobutyraldehyde + L-Glutamate (R01155, EC 2.6.1.82). Catalysed by putrescine aminotransferase: ygjG (M4I31_03235).
Spermidine => 4-Aminobutyraldehyde. Spermidine + Oxygen + H2O <=> 1,3-Diaminopropane + 4-Aminobutyraldehyde + Hydrogen peroxide (R01914, EC 1.5.99.6). Catalysed by spermidine dehydrogenase: M4I31_12815.
Spermidine => 4-Aminobutyraldehyde. Spermidine + Acceptor + H2O <=> 1,3-Diaminopropane + 4-Aminobutyraldehyde + Reduced acceptor (R01915, EC 1.5.99.6). Catalysed by spermidine dehydrogenase: M4I31_12815.
Creatinine => N-Methylhydantoin. Creatinine + H2O <=> N-Methylhydantoin + Ammonia (R02922, EC 3.5.4.21). Catalysed by cytosine/creatinine deaminase: M4I31_02580.
L-Glutamate 5-semialdehyde => L-Glutamate. L-Glutamate 5-semialdehyde + NAD+ + H2O <=> L-Glutamate + NADH + H+ (R00245, EC 1.2.1.88). Catalysed by RHH-type transcriptional regulator, proline utilization regulon repressor / proline dehydrogenase / delta 1-pyrroline-5-carboxylate dehydrogenase: putA.
(S)-1-Pyrroline-5-carboxylate => L-Glutamate. (S)-1-Pyrroline-5-carboxylate + NAD+ + 2 H2O <=> L-Glutamate + NADH + H+ (R00707, EC 1.2.1.88). Catalysed by RHH-type transcriptional regulator, proline utilization regulon repressor / proline dehydrogenase / delta 1-pyrroline-5-carboxylate dehydrogenase: putA.
L-1-Pyrroline-3-hydroxy-5-carboxylate => Hydroxyproline. Hydroxyproline + NAD+ <=> L-1-Pyrroline-3-hydroxy-5-carboxylate + NADH + H+ (R03291, EC 1.5.1.2). Catalysed by pyrroline-5-carboxylate reductase: proC.
L-1-Pyrroline-3-hydroxy-5-carboxylate => Hydroxyproline. Hydroxyproline + NADP+ <=> L-1-Pyrroline-3-hydroxy-5-carboxylate + NADPH + H+ (R03293, EC 1.5.1.2). Catalysed by pyrroline-5-carboxylate reductase: proC.
L-4-Hydroxyglutamate semialdehyde => L-erythro-4-Hydroxyglutamate. L-erythro-4-Hydroxyglutamate + NADH + H+ <=> L-4-Hydroxyglutamate semialdehyde + NAD+ + H2O (R05051, EC 1.2.1.88). Catalysed by RHH-type transcriptional regulator, proline utilization regulon repressor / proline dehydrogenase / delta 1-pyrroline-5-carboxylate dehydrogenase: putA.
L-erythro-4-Hydroxyglutamate => (4R)-4-Hydroxy-2-oxoglutarate. L-erythro-4-Hydroxyglutamate + 2-Oxoglutarate <=> (4R)-4-Hydroxy-2-oxoglutarate + L-Glutamate (R05052, EC 2.6.1.1). Catalysed by aspartate aminotransferase: aspC (M4I31_15030).
L-1-Pyrroline-3-hydroxy-5-carboxylate => L-erythro-4-Hydroxyglutamate. L-1-Pyrroline-3-hydroxy-5-carboxylate + NAD+ + 2 H2O <=> L-erythro-4-Hydroxyglutamate + NADH + H+ (R04444, EC 1.2.1.88). Catalysed by RHH-type transcriptional regulator, proline utilization regulon repressor / proline dehydrogenase / delta 1-pyrroline-5-carboxylate dehydrogenase: putA.
L-1-Pyrroline-3-hydroxy-5-carboxylate => L-erythro-4-Hydroxyglutamate. L-1-Pyrroline-3-hydroxy-5-carboxylate + NADP+ + 2 H2O <=> L-erythro-4-Hydroxyglutamate + NADPH + H+ (R04445, EC 1.2.1.88). Catalysed by RHH-type transcriptional regulator, proline utilization regulon repressor / proline dehydrogenase / delta 1-pyrroline-5-carboxylate dehydrogenase: putA.

Modules complete in this genome
Polyamine biosynthesis, arginine => ornithine => putrescine (M00134)
GABA biosynthesis, prokaryotes, putrescine => GABA (M00136)
Proline biosynthesis, glutamate => proline (M00015)
Arginine succinyltransferase pathway, arginine => glutamate (M00879)
Proline degradation, proline => glutamate (M00970)
